One subsystem of Path2Models BMID000000141371, a genome-scale metabolic model of Nitrosococcus watsoni (strain C-113): 3 reactions and 5 genes.
The model assigns no subsystems; reactions are grouped by the KEGG pathway of their KEGG reaction, so a group may be only a fragment of its pathway. Arrows are two-way because the pipeline did not curate directions.

1. (S)-3-hydroxyacyl-CoA:NAD+ oxidoreductase, EC 1.1.1.157, 1.1.1.35
   H(+) + NADH(2-) + 3-oxoadipyl-CoA(5-) <=> 3-hydroxyadipyl-CoA + NAD(+)  (intracellular)
   Genes: Nwat_1383 or Nwat_2284 or MetaCyc_GHXU_1409_MONOMER or MetaCyc_GHXU_2331_MONOMER

2. (3S)-3-hydroxyacyl-CoA hydro-lyase, EC 4.2.1.17
   H2O + 2,3-didehydroadipoyl-CoA <=> 3-hydroxyadipyl-CoA  (intracellular)
   Genes: Nwat_1383 or Nwat_2284

3. epsilon-Caprolactone lactonohydrolase, EC 3.1.1.-, 3.1.1.17
   H2O + hexano-6-lactone <=> H(+) + 6-hydroxyhexanoate  (intracellular)
   Genes: Nwat_2638

Genes: Nwat_1383, Nwat_2284, MetaCyc_GHXU_1409_MONOMER, MetaCyc_GHXU_2331_MONOMER, Nwat_2638

Subsystem: Caprolactam degradation